dimethyl sulfide biosynthesis from methionine in an organism or community that the file does not name
Subsystem of B_wexlerae (DriesClose/Validation-PaRMMoSaHN), a genome-scale metabolic model of an organism or community that the file does not name. It holds 4 reactions and 3 genes.

1. L-methionine methanethiol-lyase (deaminating;2-oxobutanoate-forming) (rxn00456_c0), EC 4.4.1.11
   H2O + L-Methionine -> NH3 + MTTL + 2-Oxobutyrate  (cytosol)
   Genes: KMAKEL_01360 or KMAKEL_02960 or KMAKEL_12675
   KEGG R00654; MetaNetX MNXR101474

2. Selenomethionine methanethiol-lyase (deaminating) (rxn03263_c0), EC 4.4.1.11
   H2O + Selenomethionine <-> NH3 + 2-Oxobutyrate + Methaneselenol  (cytosol)
   Genes: KMAKEL_01360 or KMAKEL_02960 or KMAKEL_12675
   KEGG R04770; MetaNetX MNXR109104

3. L-methionine methanethiol-lyase (rxn14359_c0), EC 4.4.1.11
   L-Methionine <-> MTTL + 2-Aminobut-2-enoate  (cytosol)
   Genes: KMAKEL_01360 or KMAKEL_02960 or KMAKEL_12675
   KEGG R08635; MetaNetX MNXR112155

4. 2-Aminobut-2-enoate aminohydrolase (spontaneous) (rxn14167_c0), EC 4.4.1.2
   H2O + 2-Aminobut-2-enoate -> NH3 + 2-Oxobutyrate  (cytosol)
   Genes: KMAKEL_01360 or KMAKEL_02960 or KMAKEL_12675
   KEGG R08637; MetaNetX MNXR112157

Genes: KMAKEL_01360, KMAKEL_02960, KMAKEL_12675